One subsystem of Nostoc-punctiforme (paromita98/RECONSTRUCTION-OF-GENOME-SCALE-METABOLIC-MODEL), a genome-scale metabolic model of Nostoc punctiforme: 16 reactions and 1 gene.

reaction | equation | compartment | EC | gene rule | PMID
Propanoate:CoA ligase (AMP-forming) | ATP + CoA + Propionate -> PPi + H+ + AMP + Propionyl-CoA | cytosol | 6.2.1.17 | NC_010628_1_7747353_7745485 | -
Butanoyl-CoA:oxygen 2-oxidoreductase | Crotonyl-CoA + FADH2 -> H+ + FAD + Butyryl-CoA | cytosol | 1.3.8.1 | - | -
ATP:propanoate adenylyltransferase | ATP + Propionate -> PPi + Propionyladenylate | cytosol | 6.2.1.17 | NC_010628_1_7747353_7745485 | -
Propionyladenylate:CoA propionyltransferase | CoA + Propionyladenylate -> H+ + AMP + Propionyl-CoA | cytosol | 6.2.1.17 | NC_010628_1_7747353_7745485 | -
2-Methylpropanoyl-CoA:oxygen 2,3-oxidoreductase | O2 + 2 Isobutyryl-CoA -> 2 H2O + 2 Methacrylyl-CoA | cytosol | 1.3.8.1 | - | -
3-Hydroxypropionyl-CoA hydro-lyase | 3-Hydroxypropanoyl-CoA <-> H2O + Acrylyl-CoA | cytosol | 4.2.1.116 | - | -
rxn02260 | H2O + 3-Hydroxypropanoyl-CoA -> 2 H+ + CoA + Hydracrylic acid | cytosol | 3.1.2.4 | - | -
3-hydroxypropanoate:NAD+ oxidoreductase | NAD + Hydracrylic acid <-> H+ + NADH + 3-Oxopropanoate | cytosol | 1.1.1.59 | - | -
L-Alanine:3-oxopropanoate aminotransferase | L-Alanine + 3-Oxopropanoate <-> Pyruvate + beta-Alanine | cytosol | 2.6.1.18 | - | -
L-Alanine:3-oxopropanoate aminotransferase | L-Alanine + 3-Oxo-2-methylpropanoate <-> Pyruvate + L-3-Amino-isobutyrate | cytosol | 2.6.1.18 | - | -
rxn02261 | H2O + 3-Hydroxypropanoyl-CoA -> 2 H+ + CoA + Hydracrylic acid | cytosol | 3.1.2.4 | - | -
(S)-2-methylbutanoyl-CoA:oxygen 2,3-oxidoreductase | O2 + 2 2-Methylbutyryl-CoA -> 2 H2O + 2 Tiglyl-CoA | cytosol | 1.3.8.1 | - | -
3-Hydroxy-2-methylpropanoyl-CoA hydrolase | H2O + 3-Hydroxyisobutyryl-CoA -> 2 H+ + CoA + 3-Hydroxyisobutyrate | cytosol | 3.1.2.4 | - | -
Hexanoyl-CoA:(acceptor) 2,3-oxidoreductase | H+ + FAD + Hexanoyl-CoA <-> FADH2 + (2E)-Hexenoyl-CoA | cytosol | 1.3.8.1 | - | -
(S)-3-Hydroxyisobutyryl-CoA hydrolase | H2O + (S)-3-Hydroxyisobutyryl-CoA -> H+ + CoA + 3-Hydroxyisobutyrate | cytosol | 3.1.2.4 | - | -
3-Hydroxy-2-methylpropanoyl-CoA hydrolase | H2O + 3-Hydroxyisobutyryl-CoA -> 2 H+ + CoA + (2R)-3-hydroxy-2-methylpropanoate | cytosol | 3.1.2.4 | - | -

Subsystem: beta-alanine biosynthesis II